Cardiolipin Biosynthesis CL(i-13:0/i-15:0/a-21:0/a-15:0) (SMP0057935, PW058860)

Organism: Homo sapiens
Category: Disease

Description:
Cardiolipin (CL) is an important component of the inner mitochondrial membrane where it constitutes about 20% of the total lipid composition. It is essential for the optimal function of numerous enzymes that are involved in mitochondrial energy metabolism. (Wikipedia) Cardiolipin biosynthesis occurs mainly in the mitochondria, but there also exists an alternative synthesis route for CDP-diacylglycerol that takes place in the endoplasmic reticulum. This second route may supplement this pathway. All membrane-localized enzymes are coloured dark green in the image. First, dihydroxyacetone phosphate (or glycerone phosphate) from glycolysis is used by the cytosolic enzyme glycerol-3-phosphate dehydrogenase [NAD(+)] to synthesize sn-glycerol 3-phosphate. Second, the mitochondrial outer membrane enzyme glycerol-3-phosphate acyltransferase esterifies an acyl-group to the sn-1 position of sn-glycerol 3-phosphate to form 1-acyl-sn-glycerol 3-phosphate (lysophosphatidic acid or LPA). Third, the enzyme 1-acyl-sn-glycerol-3-phosphate acyltransferase converts LPA into phosphatidic acid (PA or 1,2-diacyl-sn-glycerol 3-phosphate) by esterifying an acyl-group to the sn-2 position of the glycerol backbone. PA is then transferred to the inner mitochondrial membrane to continue cardiolipin synthesis. Fourth, magnesium-dependent phosphatidate cytidylyltransferase catalyzes the conversion of PA into CDP-diacylglycerol. Fifth, CDP-diacylglycerol--glycerol-3-phosphate 3-phosphatidyltransferase synthesizes phosphatidylglycerophosphate (PGP). Sixth, phosphatidylglycerophosphatase and protein-tyrosine phosphatase dephosphorylates PGP to form phosphatidylglycerol (PG). Last, cardiolipin synthase catalyzes the synthesis of cardiolipin by transferring a phosphatidyl group from a second CDP-diacylglycerol to PG. It requires a divalent metal cation cofactor. Newly synthesized cardiolipins undergo remodeling, a process carried out by the enzyme tafazzin. A mutated tafazzin gene disrupts this post-synthetic remodeling and causes Barth syndrome (BTHS), an X-linked human disease (PMID: 16973164). BTHS patients seem to lack acyl specificity and consequently, many potential cardiolipin species can exist (PMID: 16226238).

Reactions:
1. NADH + Dihydroxyacetone phosphate + Hydrogen Ion => NAD + Glycerol 3-phosphate; catalyst: Glycerol-3-phosphate dehydrogenase [NAD(+)], cytoplasmic (GPD1)
2. Isotridecanoyl-CoA + Glycerol 3-phosphate => Coenzyme A + LPA(i-13:0/0:0); catalyst: Glycerol-3-phosphate acyltransferase 1, mitochondrial (GPAM)
3. LPA(i-13:0/0:0) + Isopentadecanoyl-CoA => Coenzyme A + PA(i-13:0/i-15:0); catalyst: 1-acyl-sn-glycerol-3-phosphate acyltransferase epsilon (AGPAT5)
4. PA(i-13:0/i-15:0) + Cytidine triphosphate => CDP-DG(i-13:0/i-15:0) + Pyrophosphate; catalyst: Phosphatidate cytidylyltransferase 2 (CDS2); EC 2.7.7.41
5. CDP-DG(i-13:0/i-15:0) + Glycerol 3-phosphate => Cytidine monophosphate + PGP(i-13:0/i-15:0); catalyst: CDP-diacylglycerol--glycerol-3-phosphate 3-phosphatidyltransferase, mitochondrial (PGS1); EC 2.7.8.5
6. Water + PGP(i-13:0/i-15:0) => PG(i-13:0/i-15:0) + Phosphate; catalyst: Phosphatidylglycerophosphatase and protein-tyrosine phosphatase 1 (PTPMT1)
7. PG(i-13:0/i-15:0) + CDP-DG(a-21:0/a-15:0) => Cytidine monophosphate + CL(i-13:0/i-15:0/a-21:0/a-15:0); catalyst: Cardiolipin synthase (CRLS1)

Linked pathways:
Glycolysis via Dihydroxyacetone phosphate

Proteins:
Phosphatidate cytidylyltransferase 2 (CDS2, O95674); Cardiolipin synthase (CRLS1, Q9UJA2); CDP-diacylglycerol--glycerol-3-phosphate 3-phosphatidyltransferase, mitochondrial (PGS1, Q32NB8); Glycerol-3-phosphate acyltransferase 1, mitochondrial (GPAM, Q9HCL2); Glycerol-3-phosphate dehydrogenase [NAD(+)], cytoplasmic (GPD1, P21695); Phosphatidylglycerophosphatase and protein-tyrosine phosphatase 1 (PTPMT1, Q8WUK0); 1-acyl-sn-glycerol-3-phosphate acyltransferase epsilon (AGPAT5, Q9NUQ2)

Metabolites:
CDP-DG(a-21:0/a-15:0); CDP-DG(i-13:0/i-15:0); CL(i-13:0/i-15:0/a-21:0/a-15:0); Coenzyme A; Cytidine monophosphate; Cytidine triphosphate; Dihydroxyacetone phosphate; Glycerol 3-phosphate; Hydrogen Ion; Isopentadecanoyl-CoA; Isotridecanoyl-CoA; LPA(i-13:0/0:0); NAD; NADH; PA(i-13:0/i-15:0); PG(i-13:0/i-15:0); PGP(i-13:0/i-15:0); Phosphate; Pyrophosphate; Water

References:
PMID 16678169, PMID 21173190, PMID 22409430, PMID 18238778, PMID 16460752, PMID 24549054, PMID 7772607, PMID 14702039, PMID 17974005